glutathione-mediated detoxification II in Nostoc punctiforme
Subsystem of Nostoc-punctiforme (paromita98/RECONSTRUCTION-OF-GENOME-SCALE-METABOLIC-MODEL), a genome-scale metabolic model of Nostoc punctiforme. It holds 8 reactions and 2 genes.

- H2O + GSH => L-Glutamate + Cys-Gly in the cytosol. glutathione gamma-glutamylaminopeptidase (EC 3.4.19.13), encoded by NC_010628_1_3293221_3294924.
- H2O + L-Cysteine => H+ + Pyruvate + NH3 + H2S in the cytosol. L-Cysteine hydrogen-sulfide-lyase (deaminating; pyruvate-forming) (EC 4.4.1.1, 4.2.1.15), encoded by NC_010628_1_7942964_7941672.
- H2O + L-Cystine <=> Pyruvate + NH3 + Thiocysteine in the cytosol. L-Cystine L-Cysteine-lyase (deaminating) (EC 4.4.1.1, 4.2.1.15), encoded by NC_010628_1_7942964_7941672.
- H2O + Cystathionine => Pyruvate + NH3 + Homocysteine in the cytosol. Cystathionine L-homocysteine-lyase (deaminating) (EC 4.4.1.13, 4.4.1.6, 4.4.1.8), no gene assigned.
- H2O + Selenocystathionine => Pyruvate + NH3 + Selenohomocysteine in the cytosol. Selenocystathionine L-homocysteine-lyase (deaminating) (EC 4.4.1.13, 4.4.1.6, 4.4.1.8), no gene assigned.
- H2O + H+ + S-Alkyl-L-cysteine => Pyruvate + NH3 + Alkyl thiol in the cytosol. S-Alkyl-L-cysteine alkylthiol-lyase (deaminating) (EC 4.4.1.13, 4.4.1.6, 4.4.1.8), no gene assigned.
- H2O + H+ + S-Aryl-L-cysteine => Pyruvate + NH3 + RSH in the cytosol. RS-CH2-CH(NH3+)COO- thiol-lyase (deaminating) (EC 4.4.1.13, 4.4.1.6, 4.4.1.8), no gene assigned.
- H2O + (2R)-2-azaniumyl-4-{[(2R)-2-azaniumyl-2-carboxylatoethyl]sulfanyl}butanoate => Pyruvate + NH3 + Homocysteine in the cytosol. L-cystathionine L-homocysteine-lyase (deaminating; pyruvate-forming) (EC 4.4.1.13, 4.4.1.6, 4.4.1.8), no gene assigned.